Pathway: Metabolic pathways - Allocoleopsis franciscana (part 5 of 7)
KEGG pathway mic01100
Organism: Allocoleopsis franciscana (Prokaryotes > Bacteria > Cyanobacteriota > Allocoleopsis)
Projected from a reference pathway through KEGG orthologs, so not all of it need apply to this organism.

## Further reactions
D-Glucose 1-phosphate <=> UDP-glucose. UTP + D-Glucose 1-phosphate <=> Diphosphate + UDP-glucose (R00289, EC 2.7.7.9). Catalysed by UTP--glucose-1-phosphate uridylyltransferase: Mic7113_5580.
L-Gulonate <=> L-Gulono-1,4-lactone. L-Gulono-1,4-lactone + H2O <=> L-Gulonate (R02933, EC 3.1.1.17). Catalysed by gluconolactonase: Mic7113_0062.
5,10-Methylenetetrahydrofolate <=> 5-Methyltetrahydrofolate. 5-Methyltetrahydrofolate + NAD+ <=> 5,10-Methylenetetrahydrofolate + NADH + H+ (R07168, EC 1.5.1.54). Catalysed by methylenetetrahydrofolate reductase (NADH): Mic7113_0328.
2-Oxo-3-hydroxy-4-phosphobutanoate <=> O-Phospho-4-hydroxy-L-threonine. O-Phospho-4-hydroxy-L-threonine + 2-Oxoglutarate <=> 2-Oxo-3-hydroxy-4-phosphobutanoate + L-Glutamate (R05085, EC 2.6.1.52). Catalysed by phosphoserine aminotransferase: Mic7113_0664.
3-Amino-2-oxopropyl phosphate <=> Pyridoxine phosphate. 3-Amino-2-oxopropyl phosphate + 1-Deoxy-D-xylulose 5-phosphate <=> Pyridoxine phosphate + Orthophosphate + 2 H2O (R05838, EC 2.6.99.2). Catalysed by pyridoxine 5-phosphate synthase: Mic7113_3205.
Pyridoxine phosphate <=> Pyridoxal phosphate. Pyridoxine phosphate + Oxygen <=> Hydrogen peroxide + Pyridoxal phosphate (R00278, EC 1.4.3.5). Catalysed by pyridoxamine 5'-phosphate oxidase: Mic7113_0665, Mic7113_5223.
2-Dehydro-3-deoxy-6-phospho-D-gluconate <=> D-Glyceraldehyde 3-phosphate + Pyruvate (R05605, EC 4.1.2.14). Catalysed by 2-dehydro-3-deoxyphosphogluconate aldolase / (4S)-4-hydroxy-2-oxoglutarate aldolase: Mic7113_0486.
Thiamin monophosphate <=> Thiamine. Thiamin monophosphate + H2O <=> Thiamine + Orthophosphate (R02135, EC 3.1.3.100). Catalysed by ribosome biogenesis GTPase / thiamine phosphate phosphatase: Mic7113_0870.
2-trans,6-trans-Farnesal <=> Farnesoic acid. 2-trans,6-trans-Farnesal + NAD+ + H2O <=> Farnesoic acid + NADH + H+ (R08146, EC 1.2.1.3). Catalysed by aldehyde dehydrogenase (NAD+): Mic7113_1572.
5-Amino-6-(1-D-ribitylamino)uracil <=> 5-Amino-5-(4-hydroxybenzyl)-6-(D-ribitylimino)-5,6-dihydrouracil. 5-Amino-6-(1-D-ribitylamino)uracil + L-Tyrosine + S-Adenosyl-L-methionine <=> 5-Amino-5-(4-hydroxybenzyl)-6-(D-ribitylimino)-5,6-dihydrouracil + Iminoglycine + L-Methionine + 5'-Deoxyadenosine (R12161, EC 2.5.1.147). Catalysed by 5-amino-6-(D-ribitylamino)uracil---L-tyrosine 4-hydroxyphenyl transferase: Mic7113_5310.
5-Amino-5-(4-hydroxybenzyl)-6-(D-ribitylimino)-5,6-dihydrouracil <=> 7,8-Didemethyl-8-hydroxy-5-deazariboflavin. 5-Amino-5-(4-hydroxybenzyl)-6-(D-ribitylimino)-5,6-dihydrouracil + S-Adenosyl-L-methionine <=> 7,8-Didemethyl-8-hydroxy-5-deazariboflavin + Ammonia + L-Methionine + 5'-Deoxyadenosine (R12162, EC 4.3.1.32). Catalysed by 7,8-didemethyl-8-hydroxy-5-deazariboflavin synthase: Mic7113_0382.
7,8-Diaminononanoate <=> Dethiobiotin. ATP + 7,8-Diaminononanoate + CO2 <=> ADP + Orthophosphate + Dethiobiotin (R03182, EC 6.3.3.3). Catalysed by dethiobiotin synthetase: Mic7113_2848.
L-Threonine <=> 2-Oxobutanoate. L-Threonine <=> 2-Oxobutanoate + Ammonia (R00996, EC 4.3.1.19). Catalysed by threonine dehydratase: Mic7113_4934.
7,8-Dihydroneopterin 3'-triphosphate <=> 6-Pyruvoyltetrahydropterin. 7,8-Dihydroneopterin 3'-triphosphate <=> 6-Pyruvoyltetrahydropterin + Triphosphate (R04286, EC 4.2.3.12). Catalysed by 6-pyruvoyltetrahydropterin/6-carboxytetrahydropterin synthase: Mic7113_5480, Mic7113_6783.
(2R)-O-Phospho-3-sulfolactate <=> (2R)-3-Sulfolactate. (2R)-O-Phospho-3-sulfolactate + H2O <=> (2R)-3-Sulfolactate + Orthophosphate (R05789, EC 3.1.3.71). Catalysed by 2-phosphosulfolactate phosphatase: Mic7113_4211.
(2R)-3-Sulfolactate <=> 3-Sulfopyruvate. (2R)-3-Sulfolactate + NAD+ <=> 3-Sulfopyruvate + NADH + H+ (R07136, EC 1.1.1.37). Catalysed by malate dehydrogenase: Mic7113_3876.
D-glycero-beta-D-manno-Heptose 1,7-bisphosphate <=> D-glycero-beta-D-manno-Heptose 1-phosphate. D-glycero-beta-D-manno-Heptose 1,7-bisphosphate + H2O <=> D-glycero-beta-D-manno-Heptose 1-phosphate + Orthophosphate (R05647, EC 3.1.3.82). Catalysed by D-glycero-D-manno-heptose 1,7-bisphosphate phosphatase: Mic7113_3663.
L-Tyrosine <=> 3-(4-Hydroxyphenyl)pyruvate. L-Tyrosine + 2-Oxoglutarate <=> 3-(4-Hydroxyphenyl)pyruvate + L-Glutamate (R00734, EC 2.6.1.1, 2.6.1.9). Catalysed by aspartate aminotransferase: Mic7113_0013; histidinol-phosphate aminotransferase: Mic7113_4125.
3-(4-Hydroxyphenyl)pyruvate <=> Homogentisate. 3-(4-Hydroxyphenyl)pyruvate + Oxygen <=> Homogentisate + CO2 (R02521, EC 1.13.11.27). Catalysed by 4-hydroxyphenylpyruvate dioxygenase: Mic7113_1152.
3-Oxopropanoate <=> Acetyl-CoA. 3-Oxopropanoate + CoA + NAD+ <=> Acetyl-CoA + CO2 + NADH + H+ (R00705, EC 1.2.1.18, 1.2.1.27). Catalysed by malonate-semialdehyde dehydrogenase (acetylating) / methylmalonate-semialdehyde dehydrogenase: Mic7113_0242.
3-Oxopropanoate <=> Acetyl-CoA. 3-Oxopropanoate + CoA + NADP+ <=> Acetyl-CoA + CO2 + NADPH + H+ (R00706, EC 1.2.1.18). Catalysed by malonate-semialdehyde dehydrogenase (acetylating) / methylmalonate-semialdehyde dehydrogenase: Mic7113_0242.
L-Serine <=> Pyruvate. L-Serine <=> Pyruvate + Ammonia (R00220, EC 4.3.1.19). Catalysed by threonine dehydratase: Mic7113_4934.
3-Aminopropanal <=> beta-Alanine. 3-Aminopropanal + NAD+ + H2O <=> beta-Alanine + NADH + H+ (R00904, EC 1.2.1.3). Catalysed by aldehyde dehydrogenase (NAD+): Mic7113_1572.
L-Histidine <=> Hercynine. L-Histidine + 3 S-Adenosyl-L-methionine + H+ <=> Hercynine + 3 S-Adenosyl-L-homocysteine (R01169, EC 2.1.1.44). Catalysed by L-histidine Nalpha-methyltransferase: Mic7113_1253.
Decaprenol phosphate + UDP-N-acetyl-D-glucosamine <=> GlcNAc-pyrophosphoryldecaprenol. UDP-N-acetyl-D-glucosamine + Decaprenol phosphate <=> UMP + GlcNAc-pyrophosphoryldecaprenol (R12075, EC 2.7.8.35). Catalysed by UDP-GlcNAc:undecaprenyl-phosphate/decaprenyl-phosphate GlcNAc-1-phosphate transferase: Mic7113_0067.
1D-myo-Inositol 3-phosphate <=> myo-Inositol. 1D-myo-Inositol 3-phosphate + H2O <=> myo-Inositol + Orthophosphate (R01187, EC 3.1.3.25). Catalysed by myo-inositol-1(or 4)-monophosphatase: Mic7113_0873, Mic7113_2288.
N4-Acetylaminobutanal <=> 4-Acetamidobutanoate. N4-Acetylaminobutanal + NAD+ + H2O <=> 4-Acetamidobutanoate + NADH + H+ (R05050, EC 1.2.1.3). Catalysed by aldehyde dehydrogenase (NAD+): Mic7113_1572.
UDP-alpha-D-galactose <=> UDP-glucose. UDP-glucose <=> UDP-alpha-D-galactose (R00291, EC 5.1.3.2). Catalysed by UDP-glucose 4-epimerase: Mic7113_1230, Mic7113_3830, Mic7113_4137, Mic7113_4492.
2,5-Dioxopentanoate <=> 2-Oxoglutarate. 2,5-Dioxopentanoate + NADP+ + H2O <=> 2-Oxoglutarate + NADPH + H+ (R00264, EC 1.2.1.3). Catalysed by aldehyde dehydrogenase (NAD+): Mic7113_1572.
(S)-1-Pyrroline-5-carboxylate <=> L-Proline. L-Proline + NAD+ <=> (S)-1-Pyrroline-5-carboxylate + NADH + H+ (R01248, EC 1.5.1.2). Catalysed by pyrroline-5-carboxylate reductase: Mic7113_5294.
D-glycero-alpha-D-manno-Heptose 1,7-bisphosphate <=> D-glycero-alpha-D-manno-Heptose 1-phosphate. D-glycero-alpha-D-manno-Heptose 1,7-bisphosphate + H2O <=> D-glycero-alpha-D-manno-Heptose 1-phosphate + Orthophosphate (R09771, EC 3.1.3.83). Catalysed by D-glycero-D-manno-heptose 1,7-bisphosphate phosphatase: Mic7113_3663.
1,6-Anhydro-N-acetyl-beta-muramate <=> N-Acetylmuramic acid 6-phosphate. ATP + 1,6-Anhydro-N-acetyl-beta-muramate + H2O <=> ADP + N-Acetylmuramic acid 6-phosphate (R12755, EC 2.7.1.170). Catalysed by anhydro-N-acetylmuramic acid kinase: Mic7113_5931.
dTDP-4-oxo-6-deoxy-D-glucose <=> dTDP-4-amino-4,6-dideoxy-D-galactose. dTDP-4-amino-4,6-dideoxy-D-galactose + 2-Oxoglutarate <=> dTDP-4-oxo-6-deoxy-D-glucose + L-Glutamate (R04438, EC 2.6.1.59). Catalysed by dTDP-4-amino-4,6-dideoxygalactose transaminase: Mic7113_6540.
L-Arogenate <=> L-Tyrosine. L-Arogenate + NADP+ <=> L-Tyrosine + CO2 + NADPH + H+ (R00733, EC 1.3.1.78). Catalysed by arogenate dehydrogenase (NADP+): Mic7113_2359.
Phosphatidate <=> CDP-diacylglycerol. CTP + Phosphatidate <=> Diphosphate + CDP-diacylglycerol (R01799, EC 2.7.7.41). Catalysed by phosphatidate cytidylyltransferase: Mic7113_3949.
L-Arogenate <=> L-Phenylalanine. L-Arogenate <=> L-Phenylalanine + H2O + CO2 (R00691, EC 4.2.1.51). Catalysed by prephenate dehydratase: Mic7113_6218.
UDP-glucuronate <=> UDP-D-xylose. UDP-glucuronate <=> UDP-D-xylose + CO2 (R01384, EC 4.1.1.35). Catalysed by UDP-glucuronate decarboxylase: Mic7113_4460.
UDP-glucose <=> UDP-6-sulfoquinovose. UDP-glucose + Sulfite <=> UDP-6-sulfoquinovose + H2O (R05775, EC 3.13.1.1). Catalysed by UDP-sulfoquinovose synthase: Mic7113_5095.
N-Acylsphingosine <=> Glucosylceramide. UDP-glucose + N-Acylsphingosine <=> UDP + Glucosylceramide (R01497, EC 2.4.1.80). Catalysed by ceramide glucosyltransferase: Mic7113_5962.
gamma-L-Glutamyl-L-cysteine <=> Glutathione. ATP + gamma-L-Glutamyl-L-cysteine + Glycine <=> ADP + Orthophosphate + Glutathione (R00497, EC 6.3.2.3). Catalysed by glutathione synthase: Mic7113_4706.
Starch <=> D-Glucose 1-phosphate. Starch + Orthophosphate <=> Amylose + D-Glucose 1-phosphate (R02111, EC 2.4.1.1). Catalysed by glycogen phosphorylase: Mic7113_4177, Mic7113_4529; 4-alpha-glucanotransferase: Mic7113_5438.
2-Methyl-6-solanyl-1,4-benzoquinol <=> Plastoquinol-9. S-Adenosyl-L-methionine + 2-Methyl-6-solanyl-1,4-benzoquinol <=> S-Adenosyl-L-homocysteine + Plastoquinol-9 (R10709, EC 2.1.1.295). Catalysed by MPBQ/MSBQ methyltransferase: Mic7113_5784.
UDP-N-acetyl-alpha-D-glucosamine <=> UDP-N-acetyl-D-mannosamine (R00420, EC 5.1.3.14). Catalysed by UDP-N-acetylglucosamine 2-epimerase (non-hydrolysing): Mic7113_0524.
Hexadecanoic acid <=> Palmitoyl-CoA. ATP + Hexadecanoic acid + CoA <=> AMP + Palmitoyl-CoA + Diphosphate (R01280, EC 6.2.1.3). Catalysed by long-chain-fatty-acid---CoA ligase: Mic7113_2370, Mic7113_3193.
Ubiquinone + NADH + H+ => Ubiquinol + NAD+. Ubiquinone + NADH + H+ + 4 H+ <=> Ubiquinol + NAD+ + 4 H+ (R11945, EC 7.1.1.2). Catalysed by NAD(P)H-quinone oxidoreductase subunit 1: Mic7113_3773; NAD(P)H-quinone oxidoreductase subunit 2: Mic7113_1196; NAD(P)H-quinone oxidoreductase subunit 3: Mic7113_0072; NAD(P)H-quinone oxidoreductase subunit 4: Mic7113_0526, Mic7113_1548, Mic7113_3210, Mic7113_4164, Mic7113_4190; NAD(P)H-quinone oxidoreductase subunit 4L: Mic7113_3776; NAD(P)H-quinone oxidoreductase subunit 5: Mic7113_0527, Mic7113_1547, Mic7113_4191; NAD(P)H-quinone oxidoreductase subunit 6: Mic7113_3775; NAD(P)H-quinone oxidoreductase subunit H: Mic7113_1833, Mic7113_3849; NAD(P)H-quinone oxidoreductase subunit I: Mic7113_3774; NAD(P)H-quinone oxidoreductase subunit J: Mic7113_0070; NAD(P)H-quinone oxidoreductase subunit K: Mic7113_0071; NAD(P)H-quinone oxidoreductase subunit L: Mic7113_0178; NAD(P)H-quinone oxidoreductase subunit M: Mic7113_5504; NAD(P)H-quinone oxidoreductase subunit N: Mic7113_6316; bidirectional [NiFe] hydrogenase diaphorase subunit: Mic7113_3063; bidirectional [NiFe] hydrogenase diaphorase subunit: Mic7113_3064; bidirectional [NiFe] hydrogenase diaphorase subunit: Mic7113_3065.
D-Ribose 5-phosphate <=> 5-Phospho-alpha-D-ribose 1-diphosphate. ATP + D-Ribose 5-phosphate <=> AMP + 5-Phospho-alpha-D-ribose 1-diphosphate (R01049, EC 2.7.6.1). Catalysed by ribose-phosphate pyrophosphokinase: Mic7113_2851.
Plastoquinol + Oxidized plastocyanin => Plastoquinone + Reduced plastocyanin. Plastoquinol + 2 Oxidized plastocyanin + 2 H+ <=> Plastoquinone + 2 Reduced plastocyanin + 4 H+ (R03817, EC 7.1.1.6). Catalysed by cytochrome b6-f complex iron-sulfur subunit: Mic7113_3059, Mic7113_5239, Mic7113_6086.
Plastoquinone + H2O => Plastoquinol + Oxygen. 2 H2O + 2 Plastoquinone + 4 hn <=> Oxygen + 2 Plastoquinol (R09503, EC 1.10.3.9). Catalysed by photosystem II P680 reaction center D1 protein: Mic7113_0389, Mic7113_1458, Mic7113_4469, Mic7113_4779, Mic7113_6045, Mic7113_6509; photosystem II P680 reaction center D2 protein: Mic7113_5487, Mic7113_5713.
Reduced plastocyanin + Oxidized ferredoxin => Oxidized plastocyanin + Reduced ferredoxin. Reduced plastocyanin + Oxidized ferredoxin + hn <=> Oxidized plastocyanin + Reduced ferredoxin (R09542, EC 1.97.1.12). Catalysed by photosystem I P700 chlorophyll a apoprotein A1: Mic7113_0518; photosystem I P700 chlorophyll a apoprotein A2: Mic7113_0516; photosystem I iron-sulfur center: Mic7113_0807.
2-Oxoadipate <=> Glutaryl-CoA. 2-Oxoadipate + CoA + NAD+ <=> Glutaryl-CoA + CO2 + NADH + H+ (R01933, EC 1.2.1.-). Catalysed by dihydrolipoyl dehydrogenase: Mic7113_5694.
Cadaverine <=> N-Hydroxycadaverine. Cadaverine + FADH2 + Oxygen <=> N-Hydroxycadaverine + FAD + H2O (R13598, EC 1.14.13.-). Catalysed by putrescine/cadaverine/1,3-diaminopropane N-hydroxylase: Mic7113_5678.
Malonyl-[acyl-carrier protein] + Hexadecanoyl-[acp] <=> 3-Oxostearoyl-[acp]. Hexadecanoyl-[acp] + Malonyl-[acyl-carrier protein] <=> 3-Oxostearoyl-[acp] + Acyl-carrier protein + CO2 (R07762, EC 2.3.1.179). Catalysed by 3-oxoacyl-[acyl-carrier-protein] synthase II: Mic7113_0361, Mic7113_5710.
3-Oxostearoyl-[acp] <=> (3R)-3-Hydroxyoctadecanoyl-[acyl-carrier protein]. 3-Oxostearoyl-[acp] + NADPH + H+ <=> (3R)-3-Hydroxyoctadecanoyl-[acyl-carrier protein] + NADP+ (R07763, EC 1.1.1.100). Catalysed by 3-oxoacyl-[acyl-carrier protein] reductase: Mic7113_2658, Mic7113_5404.
(3R)-3-Hydroxyoctadecanoyl-[acyl-carrier protein] <=> (2E)-Octadecenoyl-[acp]. (3R)-3-Hydroxyoctadecanoyl-[acyl-carrier protein] <=> (2E)-Octadecenoyl-[acp] + H2O (R07764, EC 2.3.1.-, 4.2.1.-). Catalysed by 3-hydroxyacyl-[acyl-carrier-protein] dehydratase: Mic7113_5088.
(2E)-Octadecenoyl-[acp] <=> Octadecanoyl-[acyl-carrier protein]. (2E)-Octadecenoyl-[acp] + NADH + H+ <=> Octadecanoyl-[acyl-carrier protein] + NAD+ (R07765, EC 1.3.1.9). Catalysed by enoyl-[acyl-carrier protein] reductase I: Mic7113_2170.
Octanoic acid <=> [Lipoyl-carrier protein E2]-N6-octanoyl-L-lysine. ATP + Octanoic acid + Lipoyl-carrier protein E2 <=> [Lipoyl-carrier protein E2]-N6-octanoyl-L-lysine + AMP + Diphosphate (R12429, EC 6.3.1.20). Catalysed by lipoate---protein ligase: Mic7113_1131.
Retinol <=> Retinal. Retinol + NAD+ <=> Retinal + NADH + H+ (R02124, EC 1.1.1.1). Catalysed by S-(hydroxymethyl)glutathione dehydrogenase / alcohol dehydrogenase: Mic7113_4519.
beta-Carotene <=> Echinenone (R12179). Catalysed by beta-carotene ketolase (CrtO type): Mic7113_2983.
Echinenone <=> Canthaxanthin (R12180). Catalysed by beta-carotene ketolase (CrtO type): Mic7113_2983.
CoA <=> Acyl-carrier protein. CoA + Apo-[acyl-carrier protein] <=> Adenosine 3',5'-bisphosphate + Acyl-carrier protein (R01625, EC 2.7.8.7, 2.7.8.-). Catalysed by holo-[acyl-carrier protein] synthase: Mic7113_1757, Mic7113_1760; 4'-phosphopantetheinyl transferase: Mic7113_2374.
Acetoacetyl-CoA <=> (S)-3-Hydroxybutanoyl-CoA. (S)-3-Hydroxybutanoyl-CoA + NADP+ <=> Acetoacetyl-CoA + NADPH + H+ (R01976, EC 1.1.1.157). Catalysed by 3-hydroxybutyryl-CoA dehydrogenase: Mic7113_1752.
3-Oxopropanoate <=> beta-Alanine. L-Alanine + 3-Oxopropanoate <=> Pyruvate + beta-Alanine (R00907, EC 2.6.1.18). Catalysed by beta-alanine--pyruvate transaminase: Mic7113_4971.
2,5-Dichloro-4-oxohex-2-enedioate <=> 2,5-Dichloro-carboxymethylenebut-2-en-4-olide. 2,5-Dichloro-carboxymethylenebut-2-en-4-olide + H2O <=> 2,5-Dichloro-4-oxohex-2-enedioate (R06835, EC 3.1.1.45). Catalysed by carboxymethylenebutenolidase: Mic7113_1730, Mic7113_4358, Mic7113_5175.
Fumarate <=> L-Aspartate. L-Aspartate <=> Fumarate + Ammonia (R00490, EC 4.3.1.1). Catalysed by aspartate ammonia-lyase: Mic7113_6105.
L-Glutamate <=> L-Glutamine. L-Glutamine + H2O <=> L-Glutamate + Ammonia (R00256, EC 3.5.1.2, 6.3.5.5). Catalysed by glutaminase: Mic7113_3971, Mic7113_6380; carbamoyl-phosphate synthase large subunit: Mic7113_3974; carbamoyl-phosphate synthase small subunit: Mic7113_0596; phosphoribosylformylglycinamidine synthase subunit PurQ / glutaminase: Mic7113_1343.
L-Glutamate <=> D-Glutamate (R00260, EC 5.1.1.3). Catalysed by glutamate racemase: Mic7113_1626.
2-Oxoglutarate <=> L-Glutamate. 2 L-Glutamate + NADP+ <=> L-Glutamine + 2-Oxoglutarate + NADPH + H+ (R00114, EC 1.4.1.13). Catalysed by glutamate synthase (NADPH) small chain: Mic7113_1423.
L-Glutamate <=> (S)-1-Pyrroline-5-carboxylate. (S)-1-Pyrroline-5-carboxylate + NAD+ + 2 H2O <=> L-Glutamate + NADH + H+ (R00707, EC 1.2.1.88). Catalysed by RHH-type transcriptional regulator, proline utilization regulon repressor / proline dehydrogenase / delta 1-pyrroline-5-carboxylate dehydrogenase: Mic7113_2684.
(4R)-4-Hydroxy-2-oxoglutarate <=> L-erythro-4-Hydroxyglutamate. L-erythro-4-Hydroxyglutamate + 2-Oxoglutarate <=> (4R)-4-Hydroxy-2-oxoglutarate + L-Glutamate (R05052, EC 2.6.1.1). Catalysed by aspartate aminotransferase: Mic7113_0013.
L-erythro-4-Hydroxyglutamate <=> L-1-Pyrroline-3-hydroxy-5-carboxylate. L-1-Pyrroline-3-hydroxy-5-carboxylate + NAD+ + 2 H2O <=> L-erythro-4-Hydroxyglutamate + NADH + H+ (R04444, EC 1.2.1.88). Catalysed by RHH-type transcriptional regulator, proline utilization regulon repressor / proline dehydrogenase / delta 1-pyrroline-5-carboxylate dehydrogenase: Mic7113_2684.
L-erythro-4-Hydroxyglutamate <=> L-1-Pyrroline-3-hydroxy-5-carboxylate. L-1-Pyrroline-3-hydroxy-5-carboxylate + NADP+ + 2 H2O <=> L-erythro-4-Hydroxyglutamate + NADPH + H+ (R04445, EC 1.2.1.88). Catalysed by RHH-type transcriptional regulator, proline utilization regulon repressor / proline dehydrogenase / delta 1-pyrroline-5-carboxylate dehydrogenase: Mic7113_2684.
L-erythro-4-Hydroxyglutamate <=> L-4-Hydroxyglutamate semialdehyde. L-erythro-4-Hydroxyglutamate + NADH + H+ <=> L-4-Hydroxyglutamate semialdehyde + NAD+ + H2O (R05051, EC 1.2.1.88). Catalysed by RHH-type transcriptional regulator, proline utilization regulon repressor / proline dehydrogenase / delta 1-pyrroline-5-carboxylate dehydrogenase: Mic7113_2684.
Glyoxylate <=> Glycolate. Glycolate + Acceptor <=> Glyoxylate + Reduced acceptor (R00476, EC 1.1.99.14). Catalysed by glycolate dehydrogenase FAD-linked subunit: Mic7113_2468; glycolate dehydrogenase FAD-binding subunit: Mic7113_5447; glycolate dehydrogenase iron-sulfur subunit: Mic7113_5448.
Glycine <=> L-2-Amino-3-oxobutanoic acid. Acetyl-CoA + Glycine <=> CoA + L-2-Amino-3-oxobutanoic acid (R00371, EC 2.3.1.29). Catalysed by glycine C-acetyltransferase: Mic7113_1977.
Glycine <=> L-Threonine. L-Threonine <=> Glycine + Acetaldehyde (R00751, EC 4.1.2.48). Catalysed by threonine aldolase: Mic7113_2972.
Ammonia <=> Hydroxylamine. Ammonia + NAD+ + H2O <=> Hydroxylamine + NADH + H+ (R00143, EC 1.7.99.1). Catalysed by hydroxylamine reductase: Mic7113_5779.
L-Aspartate <=> N-Acetyl-L-aspartate. N-Acetyl-L-aspartate + H2O <=> Acetate + L-Aspartate (R00488, EC 3.5.1.15). Catalysed by aspartoacylase: Mic7113_4843.
Acetate <=> Acetyl adenylate. ATP + Acetate <=> Diphosphate + Acetyl adenylate (R00316, EC 6.2.1.1). Catalysed by acetyl-CoA synthetase: Mic7113_1937.
Acetyl adenylate <=> Acetyl-CoA. Acetyl adenylate + CoA <=> AMP + Acetyl-CoA (R00236, EC 6.2.1.1). Catalysed by acetyl-CoA synthetase: Mic7113_1937.
Acetaldehyde <=> Acetate. Acetaldehyde + NAD+ + H2O <=> Acetate + NADH + H+ (R00710, EC 1.2.1.3). Catalysed by aldehyde dehydrogenase (NAD+): Mic7113_1572.
Acetyl phosphate <=> Acetate. Acetyl phosphate + H2O <=> Acetate + Orthophosphate (R00317, EC 3.6.1.7). Catalysed by acylphosphatase: Mic7113_0022.
Pyruvate <=> Acetyl-CoA. Acetyl-CoA + Formate <=> CoA + Pyruvate (R00212, EC 2.3.1.54). Catalysed by formate C-acetyltransferase: Mic7113_1334.
Pyruvate <=> (S)-Lactate. (S)-Lactate + NAD+ <=> Pyruvate + NADH + H+ (R00703, EC 1.1.1.27). Catalysed by L-lactate dehydrogenase: Mic7113_1479.
L-Cysteate <=> 3-Sulfopyruvate. L-Cysteate + 2-Oxoglutarate <=> 3-Sulfopyruvate + L-Glutamate (R02433, EC 2.6.1.1). Catalysed by aspartate aminotransferase: Mic7113_0013.
D-Alanine <=> D-Alanyl-D-alanine. ATP + 2 D-Alanine <=> ADP + Orthophosphate + D-Alanyl-D-alanine (R01150, EC 6.3.2.4). Catalysed by D-alanine-D-alanine ligase: Mic7113_1987.
Pyruvate <=> Mercaptopyruvate. Mercaptopyruvate + Thioredoxin <=> Hydrogen sulfide + Pyruvate + Thioredoxin disulfide (R03105, EC 2.8.1.2). Catalysed by thiosulfate/3-mercaptopyruvate sulfurtransferase: Mic7113_5105.
3-Sulfinylpyruvate <=> 3-Sulfino-L-alanine. 3-Sulfino-L-alanine + 2-Oxoglutarate <=> 3-Sulfinylpyruvate + L-Glutamate (R02619, EC 2.6.1.1). Catalysed by aspartate aminotransferase: Mic7113_0013.
L-Cysteine + [Enzyme]-cysteine <=> [Enzyme]-S-sulfanylcysteine. [Enzyme]-cysteine + L-Cysteine <=> [Enzyme]-S-sulfanylcysteine + L-Alanine (R07460, EC 2.8.1.7). Catalysed by cysteine desulfurase: Mic7113_1294, Mic7113_3577, Mic7113_6214.
3-Sulfino-L-alanine <=> Hypotaurine. 3-Sulfino-L-alanine <=> Hypotaurine + CO2 (R02466, EC 4.1.1.15). Catalysed by glutamate decarboxylase: Mic7113_1746.
Taurine <=> L-Cysteate. L-Cysteate <=> Taurine + CO2 (R01682, EC 4.1.1.15). Catalysed by glutamate decarboxylase: Mic7113_1746.
Mercaptopyruvate <=> L-Cysteine. L-Cysteine + 2-Oxoglutarate <=> Mercaptopyruvate + Glutamate (R00896, EC 2.6.1.1). Catalysed by aspartate aminotransferase: Mic7113_0013.
Phosphoenolpyruvate <=> Pyruvate. Nucleoside triphosphate + Pyruvate <=> NDP + Phosphoenolpyruvate (R02320, EC 2.7.1.40). Catalysed by pyruvate kinase: Mic7113_2645, Mic7113_5595.
Oxaloacetate <=> L-Aspartate. L-Aspartate + H2O + Oxygen <=> Oxaloacetate + Ammonia + Hydrogen peroxide (R00357, EC 1.4.3.16). Catalysed by L-aspartate oxidase: Mic7113_4589.
2-Oxoglutarate <=> Succinyl-CoA. 2-Oxoglutarate + CoA + NAD+ <=> Succinyl-CoA + CO2 + NADH + H+ (R08549, EC 1.2.1.105). Catalysed by dihydrolipoyl dehydrogenase: Mic7113_5694.
D-Glutamate <=> D-Glutamine. D-Glutamine + H2O <=> D-Glutamate + Ammonia (R01579, EC 3.5.1.2). Catalysed by glutaminase: Mic7113_3971, Mic7113_6380; phosphoribosylformylglycinamidine synthase subunit PurQ / glutaminase: Mic7113_1343.
trans,trans-Farnesyl diphosphate <=> Squalene. 2 trans,trans-Farnesyl diphosphate + NADPH + H+ <=> Squalene + 2 Diphosphate + NADP+ (R06223, EC 2.5.1.21). Catalysed by farnesyl-diphosphate farnesyltransferase: Mic7113_5950.
Succinate semialdehyde <=> 2,4-Dihydroxyhept-2-enedioate. Succinate semialdehyde + Pyruvate <=> 2,4-Dihydroxyhept-2-enedioate (R01647, EC 4.1.2.52). Catalysed by 4-hydroxy-2-oxoheptanedioate aldolase: Mic7113_2916.
(S)-3-Hydroxyisobutyrate <=> (S)-Methylmalonate semialdehyde. (S)-3-Hydroxyisobutyrate + NAD+ <=> (S)-Methylmalonate semialdehyde + NADH + H+ (R05066, EC 1.1.1.31). Catalysed by 3-hydroxyisobutyrate dehydrogenase: Mic7113_1478.
(S)-Methylmalonate semialdehyde <=> Propanoyl-CoA. (S)-Methylmalonate semialdehyde + CoA + NAD+ <=> Propanoyl-CoA + CO2 + NADH + H+ (R00935, EC 1.2.1.27). Catalysed by malonate-semialdehyde dehydrogenase (acetylating) / methylmalonate-semialdehyde dehydrogenase: Mic7113_0242.
(S)-Methylmalonate semialdehyde <=> Methylmalonate. (S)-Methylmalonate semialdehyde + NAD+ + H2O <=> Methylmalonate + NADH + H+ (R03869, EC 1.2.1.3). Catalysed by aldehyde dehydrogenase (NAD+): Mic7113_1572.
(S)-Methylmalonate semialdehyde <=> L-3-Aminoisobutanoate. L-Alanine + (S)-Methylmalonate semialdehyde <=> Pyruvate + L-3-Aminoisobutanoate (R04187, EC 2.6.1.18). Catalysed by beta-alanine--pyruvate transaminase: Mic7113_4971.
Phenylpyruvate <=> 2-Hydroxyphenylacetate. Phenylpyruvate + Oxygen <=> 2-Hydroxyphenylacetate + CO2 (R01372, EC 1.13.11.27). Catalysed by 4-hydroxyphenylpyruvate dioxygenase: Mic7113_1152.
Phenylpyruvate <=> 2-Hydroxy-3-phenylpropenoate (R01378, EC 5.3.2.1). Catalysed by phenylpyruvate tautomerase: Mic7113_1717.
2-Phenylacetamide <=> Phenylacetic acid. 2-Phenylacetamide + H2O <=> Phenylacetic acid + Ammonia (R02540, EC 3.5.1.4). Catalysed by amidase: Mic7113_3747.
3-(4-Hydroxyphenyl)pyruvate <=> 2-Hydroxy-3-(4-hydroxyphenyl)propenoate (R03342, EC 5.3.2.1). Catalysed by phenylpyruvate tautomerase: Mic7113_1717.
(S)-4-Hydroxymandelate <=> 4-Hydroxyphenylglyoxylate. (S)-4-Hydroxymandelate + Oxygen <=> 4-Hydroxyphenylglyoxylate + Hydrogen peroxide (R06633, EC 1.1.3.46). Catalysed by 4-hydroxymandelate oxidase: Mic7113_4887.
Mandelonitrile <=> Prunasin. Prunasin + H2O <=> Mandelonitrile + D-Glucose (R02558, EC 3.2.1.21). Catalysed by beta-glucosidase: Mic7113_5195, Mic7113_6374.
Prunasin <=> Amygdalin. Prunasin + D-Glucose <=> Amygdalin + H2O (R02985, EC 3.2.1.21). Catalysed by beta-glucosidase: Mic7113_5195, Mic7113_6374.
Quercetin <=> Isoquercitrin. Isoquercitrin + H2O <=> Quercetin + beta-D-Glucose (R13065, EC 3.2.1.21). Catalysed by beta-glucosidase: Mic7113_5195, Mic7113_6374.
Itaconate <=> Itaconyl-CoA. ATP + Itaconate + CoA <=> ADP + Orthophosphate + Itaconyl-CoA (R02404, EC 6.2.1.5). Catalysed by succinyl-CoA synthetase alpha subunit: Mic7113_3963; succinyl-CoA synthetase beta subunit: Mic7113_3964.
D-Fructose 6-phosphate <=> D-Fructose 1,6-bisphosphate. Diphosphate + D-Fructose 6-phosphate <=> Orthophosphate + D-Fructose 1,6-bisphosphate (R00764, EC 2.7.1.90). Catalysed by ATP-dependent phosphofructokinase / diphosphate-dependent phosphofructokinase: Mic7113_3078, Mic7113_5218.
D-Ribulose 5-phosphate <=> D-Ribulose. ATP + D-Ribulose <=> ADP + D-Ribulose 5-phosphate (R01526, EC 2.7.1.47). Catalysed by D-ribulokinase: Mic7113_2192.
GTP <=> Guanosine 3'-diphosphate 5'-triphosphate. ATP + GTP <=> AMP + Guanosine 3'-diphosphate 5'-triphosphate (R00429, EC 2.7.6.5). Catalysed by GTP diphosphokinase / guanosine-3',5'-bis(diphosphate) 3'-diphosphatase: Mic7113_5802.
Guanosine 3'-diphosphate 5'-triphosphate <=> Guanosine 3',5'-bis(diphosphate). Guanosine 3'-diphosphate 5'-triphosphate + H2O <=> Guanosine 3',5'-bis(diphosphate) + Orthophosphate (R03409, EC 3.6.1.11, 3.6.1.40). Catalysed by exopolyphosphatase / guanosine-5'-triphosphate,3'-diphosphate pyrophosphatase: Mic7113_2811.
Guanosine 3',5'-bis(diphosphate) <=> GDP. Guanosine 3',5'-bis(diphosphate) + H2O <=> GDP + Diphosphate (R00336, EC 3.1.7.2). Catalysed by GTP diphosphokinase / guanosine-3',5'-bis(diphosphate) 3'-diphosphatase: Mic7113_5802.
GDP <=> GTP. GTP + Pyruvate <=> GDP + Phosphoenolpyruvate (R00430, EC 2.7.1.40). Catalysed by pyruvate kinase: Mic7113_2645, Mic7113_5595.
GTP <=> 3',5'-Cyclic GMP. GTP <=> 3',5'-Cyclic GMP + Diphosphate (R00434, EC 4.6.1.1). Catalysed by adenylate cyclase: Mic7113_0174, Mic7113_0340, Mic7113_0367, Mic7113_0736, Mic7113_0758, Mic7113_1153, Mic7113_1795, Mic7113_1899, Mic7113_2149, Mic7113_2205, Mic7113_2599, Mic7113_2617, Mic7113_2673, Mic7113_2700, Mic7113_2745, Mic7113_2818, Mic7113_3392, Mic7113_3454, Mic7113_3581, Mic7113_3644, Mic7113_3784, Mic7113_3895, Mic7113_3924, Mic7113_4163, Mic7113_4179, Mic7113_4433, Mic7113_5092, Mic7113_5472, Mic7113_5994, Mic7113_6088, Mic7113_6168, Mic7113_6173, Mic7113_6355.
Xanthosine 5'-phosphate <=> Xanthosine. Xanthosine 5'-phosphate + H2O <=> Xanthosine + Orthophosphate (R02719, EC 3.1.3.5). Catalysed by 5'/3'-nucleotidase: Mic7113_2870, Mic7113_4213.
dGTP <=> dGMP. dGTP + H2O <=> dGMP + Diphosphate (R01855, EC 3.6.1.-). Catalysed by XTP/dITP diphosphohydrolase: Mic7113_0089.
Deoxyguanosine <=> dGMP. dGMP + H2O <=> Deoxyguanosine + Orthophosphate (R01968, EC 3.1.3.5). Catalysed by 5'/3'-nucleotidase: Mic7113_2870, Mic7113_4213.
Dihydrofolate <=> Folate. Dihydrofolate + NAD+ <=> Folate + NADH + H+ (R02235, EC 1.5.1.3). Catalysed by dihydrofolate reductase: Mic7113_2650.
Folate <=> Tetrahydrofolate. Tetrahydrofolate + 2 NAD+ <=> Folate + 2 NADH + 2 H+ (R00937, EC 1.5.1.3). Catalysed by dihydrofolate reductase: Mic7113_2650.
Tetrahydrofolate <=> 10-Formyltetrahydrofolate. 10-Formyltetrahydrofolate + H2O <=> Formate + Tetrahydrofolate (R00944, EC 3.5.1.10). Catalysed by formyltetrahydrofolate deformylase: Mic7113_0064.
Folinic acid <=> 5,10-Methenyltetrahydrofolate. ATP + Folinic acid + H+ <=> ADP + Orthophosphate + 5,10-Methenyltetrahydrofolate (R02301, EC 6.3.3.2). Catalysed by 5-formyltetrahydrofolate cyclo-ligase: Mic7113_2906, Mic7113_3844.
Tetrahydrofolate <=> 10-Formyltetrahydrofolate. L-Methionyl-tRNA + 10-Formyltetrahydrofolate <=> Tetrahydrofolate + N-Formylmethionyl-tRNA (R03940, EC 2.1.2.9). Catalysed by methionyl-tRNA formyltransferase: Mic7113_0804.
Tetrahydrofolate <=> 5,10-Methenyltetrahydrofolate. 5'-Phosphoribosylglycinamide + 5,10-Methenyltetrahydrofolate + H2O <=> 5'-Phosphoribosyl-N-formylglycinamide + Tetrahydrofolate (R04326, EC 2.1.2.2). Catalysed by phosphoribosylglycinamide formyltransferase 1: Mic7113_3255.
Folate <=> Tetrahydrofolate. Tetrahydrofolate + 2 NADP+ <=> Folate + 2 NADPH + 2 H+ (R00940, EC 1.5.1.3). Catalysed by dihydrofolate reductase: Mic7113_2650.
Dihydrofolate <=> Folate. Dihydrofolate + NADP+ <=> Folate + NADPH + H+ (R02236, EC 1.5.1.3). Catalysed by dihydrofolate reductase: Mic7113_2650.
Thiosulfate <=> Sulfite. Thiosulfate + Cyanide ion <=> Sulfite + Thiocyanate (R01931, EC 2.8.1.1). Catalysed by thiosulfate/3-mercaptopyruvate sulfurtransferase: Mic7113_5105.
Sulfate <=> Adenylyl sulfate. ADP + Sulfate <=> Orthophosphate + Adenylyl sulfate (R00530, EC 2.7.7.5). Catalysed by sulfate adenylyltransferase (ADP) / ATP adenylyltransferase: Mic7113_0671.
Adenylyl sulfate <=> P1,P4-Bis(5'-adenosyl)tetraphosphate. Adenylyl sulfate + ATP <=> Sulfate + P1,P4-Bis(5'-adenosyl)tetraphosphate (R01618, EC 2.7.7.53). Catalysed by sulfate adenylyltransferase (ADP) / ATP adenylyltransferase: Mic7113_0671.
Adenosine <=> Adenine. Adenosine + Orthophosphate <=> Adenine + alpha-D-Ribose 1-phosphate (R01561, EC 2.4.2.1). Catalysed by purine-nucleoside/S-methyl-5'-thioadenosine phosphorylase / adenosine deaminase: Mic7113_1219.
AMP <=> Adenine. AMP + Diphosphate <=> Adenine + 5-Phospho-alpha-D-ribose 1-diphosphate (R00190, EC 2.4.2.7). Catalysed by adenine phosphoribosyltransferase: Mic7113_5809.
P1,P4-Bis(5'-adenosyl)tetraphosphate <=> ADP. ADP + ATP <=> Orthophosphate + P1,P4-Bis(5'-adenosyl)tetraphosphate (R00126, EC 2.7.7.53). Catalysed by sulfate adenylyltransferase (ADP) / ATP adenylyltransferase: Mic7113_0671.
P1,P4-Bis(5'-adenosyl)tetraphosphate <=> ATP. P1,P4-Bis(5'-adenosyl)tetraphosphate + H2O <=> ATP + AMP (R00184, EC 3.6.1.17). Catalysed by bis(5'-nucleosidyl)-tetraphosphatase: Mic7113_2890.
